One subsystem of AGORA2 Salmonella enterica subsp enterica serovar Agona str 08 A 05, a genome-scale metabolic model of Salmonella enterica subsp enterica serovar Agona str 08 A 05, version 2.01: 3 reactions and 1 gene.

reaction | equation | compartment | EC | gene rule | PMID
3-fluorocyclohexadiene-cis,cis-1,2-diol-1-carboxylate:NAD+oxidoreductase (decarboxylating) | 3-Fluorocyclohexadiene-cis,cis-1,2-diol-1-carboxylate + NAD+ → 3-Fluorocatechol + CO2 + NADH | cytosol | - | WP_001112174.1 | -
4-fluorocyclohexadiene-cis,cis-1,2-diol-1-carboxylate:NAD+oxidoreductase (decarboxylating) | 4-Fluorocyclohexadiene-cis,cis-1,2-diol-1-carboxylate + NAD+ ⇌ 4-Fluorocatechol + CO2 + NADH | cytosol | - | WP_001112174.1 | -
5-Fluorocyclohexadiene-cis,cis-1,2-diol-1-carboxylate:NAD+oxidoreductase (decarboxylating) | 5-Fluorocyclohexadiene-cis,cis-1,2-diol-1-carboxylate + NAD+ ⇌ 4-Fluorocatechol + CO2 + NADH | cytosol | - | WP_001112174.1 | -

Subsystem: Fluorobenzoate degradation